Chlorocyclohexane and chlorobenzene degradation in Streptobacillus moniliformis DSM 12112
Subsystem of 519441.6 (emmamglass/PATHGENN), a genome-scale metabolic model of Streptobacillus moniliformis DSM 12112. It holds 6 reactions and 2 genes.
The model file names no subsystems; reactions are grouped by the subsystem or pathway that their identifiers have in BiGG, VMH, KEGG or MetaCyc, so a group may be only a fragment of its pathway.
Identifiers like bop:AXW83_24190 are KEGG genes, often of other species, which seem to stand in for this genome's matching genes.

reaction | equation | compartment | EC | gene rule | PMID
4-carboxymethylenebut-2-en-4-olide lactonohydrolase | trans-4-Carboxymethylenebut-2-en-4-olide + H2O ⇌ Maleylacetate + H+ | cytosol | 3.1.1.45 | bop:AXW83_24190 | -
4-Carboxymethylenebut-2-en-4-olide lactonohydrolase | 4-Carboxymethylenebut-2-en-4-olide + H2O ⇌ H+ + Maleylacetate | cytosol | 3.1.1.45 | bop:AXW83_24190 | -
4-carboxymethylenebut-2-en-4-olide lactonohydrolase | 2,5-Dichloro-carboxymethylenebut-2-en-4-olide + H2O → 2,5-Dichloro-4-oxohex-2-enedioate + H+ | cytosol | 3.1.1.45 | bop:AXW83_24190 | -
2,3,5-trichlorodienelactone lactonohydrolase | 2,3,5-Trichlorodienelactone + H2O → 2,3,5-Trichloromaleylacetate + H+ | cytosol | 3.1.1.45 | bop:AXW83_24190 | -
Protoanemonin lactonohydrolase | Protoanemonin + H2O ⇌ cis-Acetylacrylate + H+ | cytosol | 3.1.1.45 | bop:AXW83_24190 | -
Chloroacetic acid halidohydrolase | Chloroacetic acid + H2O ⇌ Cl- + H+ + Glycolate | cytosol | 3.8.1.2, 3.8.1.3 | bcir:C2I06_20200 | -